L-homoserine biosynthesis in an organism or community that the file does not name
Subsystem of output_orthofinder_from_ec042 (PaulineGHG/aucomana), a genome-scale metabolic model of an organism or community that the file does not name. It holds 3 reactions and 4 genes.

1. aspartate-semialdehyde dehydrogenase (ASPARTATE-SEMIALDEHYDE-DEHYDROGENASE-RXN)
   NADP+ + L-aspartate 4-semialdehyde + phosphate ⇌ L-aspartyl-4-phosphate + NADPH + H+  (cytosol)
   Genes: UTI89_C3942

2. bifunctional aspartokinase/homoserine dehydrogenase II] (ASPARTATEKIN-RXN)
   L-aspartate + ATP → L-aspartyl-4-phosphate + ADP  (cytosol)
   Genes: (UTI89_C4525) or (UTI89_C4592) or (UTI89_C0002)

3. bifunctional aspartokinase/homoserine dehydrogenase II] (HOMOSERDEHYDROG-RXN)
   L-aspartate 4-semialdehyde + NAD(P)H + H+ → L-homoserine + NAD(P)+  (cytosol)
   Genes: (UTI89_C4525) or (UTI89_C0002)

Genes: UTI89_C3942, UTI89_C4525, UTI89_C4592, UTI89_C0002